Urea cycle in Desulfitobacterium hafniense DCB 2
Subsystem of AGORA2 Desulfitobacterium hafniense DCB 2, a genome-scale metabolic model of Desulfitobacterium hafniense DCB 2, version 2.01. It holds 8 reactions and 7 genes.

reaction | equation | compartment | EC | gene rule | PMID
ACGS: N-acetylglutamate synthase | Acetyl-CoA + L-glutamate -> N-acetyl-L-glutamate(2-) + Coenzyme A + proton | cytosol | 2.3.1.1 | DHAF_RS03880 | -
ACODAr: Acetylornithine deacetylase, reversible | N(2)-acetyl-L-ornithine + Water <-> Acetate + Ornithine | cytosol | 3.5.1.14, 3.5.1.16 | DHAF_RS14780 | -
OCBT: ornithine carbamoyltransferase | Carbamoyl phosphate + Ornithine <-> L-citrulline + proton + hydrogenphosphate | cytosol | 2.1.3.3 | DHAF_RS03990 | -
ORNDC: Ornithine Decarboxylase | proton + Ornithine -> Carbon dioxide + Putrescine | cytosol | 4.1.1.17 | - | -
SPMS: Spermidine Synthase | S-Adenosylmethioninamine + Putrescine -> 5-Methylthioadenosine + proton + Spermidine | cytosol | 2.5.1.16 | DHAF_RS00985 or DHAF_RS05390 | -
AGPR: N-acetyl-g-glutamyl-phosphate reductase | 2-acetamido-5-oxopentanoate + Nicotinamide adenine dinucleotide phosphate + hydrogenphosphate <-> N-acetyl-L-gamma-glutamyl phosphate(3-) + proton + Nicotinamide adenine dinucleotide phosphate - reduced | cytosol | 1.2.1.38 | DHAF_RS03875 | -
ARGN: Arginase | L-arginine + Water -> Ornithine + Urea | cytosol | 3.5.3.1 | DHAF_RS03805 | -
G5SADs: L-Glutamate 5-Semialdehyde Dehydratase (Spontaneous) | L-Glutamate 5-semialdehyde -> 1-Pyrroline-5-carboxylate + Water + proton | cytosol | - | - | -